# Cardiolipin Biosynthesis CL(i-12:0/i-21:0/a-13:0/i-22:0) (SMP0054005, PW054913)

Organism: Homo sapiens
Category: Disease

## Description
Cardiolipin (CL) is an important component of the inner mitochondrial membrane where it constitutes about 20% of the total lipid composition. It is essential for the optimal function of numerous enzymes that are involved in mitochondrial energy metabolism. (Wikipedia) Cardiolipin biosynthesis occurs mainly in the mitochondria, but there also exists an alternative synthesis route for CDP-diacylglycerol that takes place in the endoplasmic reticulum. This second route may supplement this pathway. All membrane-localized enzymes are coloured dark green in the image. First, dihydroxyacetone phosphate (or glycerone phosphate) from glycolysis is used by the cytosolic enzyme glycerol-3-phosphate dehydrogenase [NAD(+)] to synthesize sn-glycerol 3-phosphate. Second, the mitochondrial outer membrane enzyme glycerol-3-phosphate acyltransferase esterifies an acyl-group to the sn-1 position of sn-glycerol 3-phosphate to form 1-acyl-sn-glycerol 3-phosphate (lysophosphatidic acid or LPA). Third, the enzyme 1-acyl-sn-glycerol-3-phosphate acyltransferase converts LPA into phosphatidic acid (PA or 1,2-diacyl-sn-glycerol 3-phosphate) by esterifying an acyl-group to the sn-2 position of the glycerol backbone. PA is then transferred to the inner mitochondrial membrane to continue cardiolipin synthesis. Fourth, magnesium-dependent phosphatidate cytidylyltransferase catalyzes the conversion of PA into CDP-diacylglycerol. Fifth, CDP-diacylglycerol--glycerol-3-phosphate 3-phosphatidyltransferase synthesizes phosphatidylglycerophosphate (PGP). Sixth, phosphatidylglycerophosphatase and protein-tyrosine phosphatase dephosphorylates PGP to form phosphatidylglycerol (PG). Last, cardiolipin synthase catalyzes the synthesis of cardiolipin by transferring a phosphatidyl group from a second CDP-diacylglycerol to PG. It requires a divalent metal cation cofactor. Newly synthesized cardiolipins undergo remodeling, a process carried out by the enzyme tafazzin. A mutated tafazzin gene disrupts this post-synthetic remodeling and causes Barth syndrome (BTHS), an X-linked human disease (PMID: 16973164). BTHS patients seem to lack acyl specificity and consequently, many potential cardiolipin species can exist (PMID: 16226238).

## Reactions
1. NADH + Dihydroxyacetone phosphate + Hydrogen Ion => NAD + Glycerol 3-phosphate; catalyst: Glycerol-3-phosphate dehydrogenase [NAD(+)], cytoplasmic (GPD1)
2. Isododecanoyl-CoA + Glycerol 3-phosphate => Coenzyme A + LPA(i-12:0/0:0); catalyst: Glycerol-3-phosphate acyltransferase 1, mitochondrial (GPAM)
3. LPA(i-12:0/0:0) + Isoheneicosanoyl-CoA => Coenzyme A + PA(i-12:0/i-21:0); catalyst: 1-acyl-sn-glycerol-3-phosphate acyltransferase epsilon (AGPAT5)
4. Cytidine triphosphate + PA(i-12:0/i-21:0) => CDP-DG(i-12:0/i-21:0) + Pyrophosphate; catalyst: Phosphatidate cytidylyltransferase 2 (CDS2); EC 2.7.7.41
5. CDP-DG(i-12:0/i-21:0) + Glycerol 3-phosphate => Cytidine monophosphate + PGP(i-12:0/i-21:0); catalyst: CDP-diacylglycerol--glycerol-3-phosphate 3-phosphatidyltransferase, mitochondrial (PGS1); EC 2.7.8.5
6. Water + PGP(i-12:0/i-21:0) => Phosphate + PG(i-12:0/i-21:0); catalyst: Phosphatidylglycerophosphatase and protein-tyrosine phosphatase 1 (PTPMT1)
7. CDP-DG(a-13:0/i-22:0) + PG(i-12:0/i-21:0) => Cytidine monophosphate + CL(i-12:0/i-21:0/a-13:0/i-22:0); catalyst: Cardiolipin synthase (CRLS1)

## Linked pathways
Glycolysis via Dihydroxyacetone phosphate

## Proteins
Phosphatidate cytidylyltransferase 2 (CDS2, O95674); Cardiolipin synthase (CRLS1, Q9UJA2); CDP-diacylglycerol--glycerol-3-phosphate 3-phosphatidyltransferase, mitochondrial (PGS1, Q32NB8); Glycerol-3-phosphate acyltransferase 1, mitochondrial (GPAM, Q9HCL2); Glycerol-3-phosphate dehydrogenase [NAD(+)], cytoplasmic (GPD1, P21695); Phosphatidylglycerophosphatase and protein-tyrosine phosphatase 1 (PTPMT1, Q8WUK0); 1-acyl-sn-glycerol-3-phosphate acyltransferase epsilon (AGPAT5, Q9NUQ2)

## Metabolites
CDP-DG(a-13:0/i-22:0); CDP-DG(i-12:0/i-21:0); CL(i-12:0/i-21:0/a-13:0/i-22:0); Coenzyme A; Cytidine monophosphate; Cytidine triphosphate; Dihydroxyacetone phosphate; Glycerol 3-phosphate; Hydrogen Ion; Isododecanoyl-CoA; Isoheneicosanoyl-CoA; LPA(i-12:0/0:0); NAD; NADH; PA(i-12:0/i-21:0); PG(i-12:0/i-21:0); PGP(i-12:0/i-21:0); Phosphate; Pyrophosphate; Water

## References
PMID 16678169, PMID 21173190, PMID 22409430, PMID 18238778, PMID 16460752, PMID 24549054, PMID 7772607, PMID 14702039, PMID 17974005